# Propanoate metabolism - Pseudomonas sp. NS1(2017)
KEGG pathway psns00640
Organism: Pseudomonas sp. NS1(2017) (Prokaryotes > Bacteria > other Gammaproteobacteria > Pseudomonas)
Genes are placed on KEGG's reference pathway by orthology. The organism may not use every step.
Only part of this genome's gene assignments is listed here.
Class: Metabolism > Carbohydrate metabolism

Methylcitrate cycle (module M00982, complete in this genome)
1) Oxaloacetate + Propanoyl-CoA <=> 2-Methylcitrate. 2-Methylcitrate + CoA <=> Propanoyl-CoA + Oxaloacetate + H2O (R00931, EC 2.3.3.5). Catalysed by 2-methylcitrate synthase: CI807_29370.
2) 2-Methylcitrate => 2-Methyl-trans-aconitate. 2-Methylcitrate <=> 2-Methyl-trans-aconitate + H2O (R11263, EC 4.2.1.117). Catalysed by 2-methylcitrate dehydratase (2-methyl-trans-aconitate forming): acnD (CI807_29365).
3) 2-Methyl-trans-aconitate <=> (Z)-But-2-ene-1,2,3-tricarboxylate (R11264, EC 5.3.3.-). Catalysed by 2-methylaconitate isomerase: prpF (CI807_29360).
- Alternative to steps 2-3: 2-Methylcitrate => (Z)-But-2-ene-1,2,3-tricarboxylate. 2-Methylcitrate <=> (Z)-But-2-ene-1,2,3-tricarboxylate + H2O (R04424, EC 4.2.1.79). Catalysed by 2-methylcitrate dehydratase: prpD (CI807_29355).
4) (Z)-But-2-ene-1,2,3-tricarboxylate <=> (2S,3R)-3-Hydroxybutane-1,2,3-tricarboxylate. (2S,3R)-3-Hydroxybutane-1,2,3-tricarboxylate <=> (Z)-But-2-ene-1,2,3-tricarboxylate + H2O (R04425, EC 4.2.1.99). Catalysed by aconitate hydratase 2 / 2-methylisocitrate dehydratase: acnB (CI807_23835); aconitate hydratase A / 2-methylisocitrate dehydratase: acnA (CI807_14575), acnA (CI807_24455).
5) (2S,3R)-3-Hydroxybutane-1,2,3-tricarboxylate <=> Succinate. (2S,3R)-3-Hydroxybutane-1,2,3-tricarboxylate <=> Pyruvate + Succinate (R00409, EC 4.1.3.30). Catalysed by isocitrate/methylisocitrate lyase: CI807_18160; methylisocitrate lyase: CI807_29375.
6) Succinate => Fumarate. Quinone + Succinate <=> Hydroquinone + Fumarate (R02164, EC 1.3.5.1). Catalysed by succinate dehydrogenase flavoprotein subunit: CI807_16090; succinate dehydrogenase iron-sulfur subunit: sdhB (CI807_16095); succinate dehydrogenase cytochrome b subunit: sdhC (CI807_16080); succinate dehydrogenase membrane anchor subunit: sdhD (CI807_16085).
7) Fumarate => (S)-Malate. (S)-Malate <=> Fumarate + H2O (R01082, EC 4.2.1.2). Catalysed by fumarate hydratase, class I: CI807_31000; fumarate hydratase, class II: aspA (CI807_11275), fumC (CI807_19160), CI807_27675.
8) (S)-Malate => Oxaloacetate. (S)-Malate + Quinone <=> Oxaloacetate + Hydroquinone (R00361, EC 1.1.5.4). Catalysed by malate dehydrogenase (quinone): mqo (CI807_11425), mqo (CI807_15100).

Further reactions
- Propanoyl-CoA <=> Propenoyl-CoA. Electron-transferring flavoprotein + Propanoyl-CoA <=> Reduced electron-transferring flavoprotein + Propenoyl-CoA (R04432, EC 1.3.8.1). Catalysed by butyryl-CoA dehydrogenase: CI807_22545.
- Propanoyl-CoA <=> Propenoyl-CoA. Propanoyl-CoA + Oxygen <=> Propenoyl-CoA + Hydrogen peroxide (R12356, EC 1.3.3.6). Catalysed by acyl-CoA oxidase: CI807_03770.
- Propenoyl-CoA <=> 3-Hydroxypropionyl-CoA. 3-Hydroxypropionyl-CoA <=> Propenoyl-CoA + H2O (R03045, EC 4.2.1.17). Catalysed by enoyl-CoA hydratase: CI807_22540, CI807_27595; 3-hydroxyacyl-CoA dehydrogenase / enoyl-CoA hydratase / 3-hydroxybutyryl-CoA epimerase: CI807_29515; 3-hydroxyacyl-CoA dehydrogenase / enoyl-CoA hydratase / 3-hydroxybutyryl-CoA epimerase / enoyl-CoA isomerase: fadB (CI807_14630).
- 3-Oxopropanoate => Acetyl-CoA. 3-Oxopropanoate + CoA + NAD+ <=> Acetyl-CoA + CO2 + NADH + H+ (R00705, EC 1.2.1.18, 1.2.1.27). Catalysed by malonate-semialdehyde dehydrogenase (acetylating) / methylmalonate-semialdehyde dehydrogenase: mmsA (CI807_01010), mmsA (CI807_10095), mmsA (CI807_25240).
- 3-Oxopropanoate => Acetyl-CoA. 3-Oxopropanoate + CoA + NADP+ <=> Acetyl-CoA + CO2 + NADPH + H+ (R00706, EC 1.2.1.18). Catalysed by malonate-semialdehyde dehydrogenase (acetylating) / methylmalonate-semialdehyde dehydrogenase: mmsA.
- (S)-Methylmalonyl-CoA <=> (R)-Methylmalonyl-CoA. (R)-Methylmalonyl-CoA <=> (S)-Methylmalonyl-CoA (R02765, EC 5.1.99.1). Catalysed by methylmalonyl-CoA/ethylmalonyl-CoA epimerase: CI807_21360.
- Propanoyl-CoA <=> Propionyladenylate. Propionyladenylate + CoA <=> AMP + Propanoyl-CoA (R00926, EC 6.2.1.1). Catalysed by acetyl-CoA synthetase: acs (CI807_01785), CI807_25275.
- Propionyladenylate <=> Propanoate. ATP + Propanoate <=> Diphosphate + Propionyladenylate (R01354, EC 6.2.1.1). Catalysed by acetyl-CoA synthetase: acs, CI807_25275.
- Propanoyl phosphate <=> Propanoyl-CoA. Propanoyl-CoA + Orthophosphate <=> Propanoyl phosphate + CoA (R00921, EC 2.3.1.8). Catalysed by phosphate acetyltransferase: CI807_10620.
- Thiamin diphosphate + 2-Oxobutanoate => 2-(alpha-Hydroxypropyl)thiamine diphosphate. 2-Oxobutanoate + Thiamin diphosphate <=> 2-(alpha-Hydroxypropyl)thiamine diphosphate + CO2 (R10996, EC 1.2.4.4). Catalysed by 2-oxoisovalerate dehydrogenase E1 component subunit alpha: CI807_26645; 2-oxoisovalerate dehydrogenase E1 component subunit beta: CI807_26650.
- 2-(alpha-Hydroxypropyl)thiamine diphosphate + Enzyme N6-(lipoyl)lysine <=> Enzyme N6-(S-propyldihydrolipoyl)lysine + Thiamin diphosphate (R10997, EC 1.2.4.4). Catalysed by 2-oxoisovalerate dehydrogenase E1 component subunit alpha: CI807_26645; 2-oxoisovalerate dehydrogenase E1 component subunit beta: CI807_26650.
- Enzyme N6-(S-propyldihydrolipoyl)lysine => Enzyme N6-(dihydrolipoyl)lysine + Propanoyl-CoA. Propanoyl-CoA + Enzyme N6-(dihydrolipoyl)lysine <=> CoA + Enzyme N6-(S-propyldihydrolipoyl)lysine (R10998, EC 2.3.1.168). Catalysed by 2-oxoisovalerate dehydrogenase E2 component (dihydrolipoyl transacylase): CI807_26655.
- Enzyme N6-(dihydrolipoyl)lysine => Enzyme N6-(lipoyl)lysine. Enzyme N6-(dihydrolipoyl)lysine + NAD+ <=> Enzyme N6-(lipoyl)lysine + NADH + H+ (R07618, EC 1.8.1.4). Catalysed by dihydrolipoyl dehydrogenase: lpdA (CI807_16110), lpdA (CI807_26660).
- 3-Oxopropanoate <=> beta-Alanine. L-Alanine + 3-Oxopropanoate <=> Pyruvate + beta-Alanine (R00907, EC 2.6.1.18). Catalysed by beta-alanine--pyruvate transaminase: CI807_10090.
- beta-Alanine <=> 3-Oxopropanoate. beta-Alanine + 2-Oxoglutarate <=> 3-Oxopropanoate + L-Glutamate (R00908, EC 2.6.1.19). Catalysed by 4-aminobutyrate aminotransferase / (S)-3-amino-2-methylpropionate transaminase / 5-aminovalerate transaminase: CI807_12595, gabT (CI807_18570).
- Acetyl-CoA => Malonyl-CoA. ATP + Acetyl-CoA + HCO3- <=> ADP + Orthophosphate + Malonyl-CoA (R00742, EC 6.4.1.2). Catalysed by acetyl-CoA carboxylase, biotin carboxylase subunit: accC (CI807_09805); acetyl-CoA carboxylase carboxyl transferase subunit alpha: CI807_13305; acetyl-CoA carboxylase carboxyl transferase subunit beta: CI807_27040; acetyl-CoA carboxylase biotin carboxyl carrier protein: accB (CI807_09810).
- (S)-Methylmalonate semialdehyde => Propanoyl-CoA. (S)-Methylmalonate semialdehyde + CoA + NAD+ <=> Propanoyl-CoA + CO2 + NADH + H+ (R00935, EC 1.2.1.27). Catalysed by malonate-semialdehyde dehydrogenase (acetylating) / methylmalonate-semialdehyde dehydrogenase: mmsA.
- Succinate <=> Succinyl-CoA. ATP + Succinate + CoA <=> ADP + Orthophosphate + Succinyl-CoA (R00405, EC 6.2.1.5). Catalysed by succinyl-CoA synthetase alpha subunit: CI807_16120; succinyl-CoA synthetase beta subunit: CI807_16115.

Modules complete in this genome
- Methylcitrate cycle (M00982)
